Cardiolipin Biosynthesis CL(i-13:0/i-12:0/i-13:0/a-15:0) (SMP0057012, PW057933)

Organism: Homo sapiens
Category: Disease

Reactions and transport:
1. NADH + Dihydroxyacetone phosphate + Hydrogen Ion => NAD + Glycerol 3-phosphate; catalyst: Glycerol-3-phosphate dehydrogenase [NAD(+)], cytoplasmic (GPD1)
2. Isotridecanoyl-CoA + Glycerol 3-phosphate => Coenzyme A + LPA(i-13:0/0:0); catalyst: Glycerol-3-phosphate acyltransferase 1, mitochondrial (GPAM)
3. LPA(i-13:0/0:0) + Isododecanoyl-CoA => Coenzyme A + PA(i-13:0/i-12:0); catalyst: 1-acyl-sn-glycerol-3-phosphate acyltransferase epsilon (AGPAT5)
4. Cytidine triphosphate + PA(i-13:0/i-12:0) => CDP-DG(i-13:0/i-12:0) + Pyrophosphate; catalyst: Phosphatidate cytidylyltransferase 2 (CDS2); EC 2.7.7.41
5. CDP-DG(i-13:0/i-12:0) + Glycerol 3-phosphate => Cytidine monophosphate + PGP(i-13:0/i-12:0); catalyst: CDP-diacylglycerol--glycerol-3-phosphate 3-phosphatidyltransferase, mitochondrial (PGS1); EC 2.7.8.5
6. Water + PGP(i-13:0/i-12:0) => PG(i-13:0/i-12:0) + Phosphate; catalyst: Phosphatidylglycerophosphatase and protein-tyrosine phosphatase 1 (PTPMT1)
7. CDP-DG(i-13:0/a-15:0) + PG(i-13:0/i-12:0) => Cytidine monophosphate + CL(i-13:0/i-12:0/i-13:0/a-15:0); catalyst: Cardiolipin synthase (CRLS1)

Linked pathways:
Glycolysis via Dihydroxyacetone phosphate

Proteins:
Phosphatidate cytidylyltransferase 2 (CDS2, O95674); Cardiolipin synthase (CRLS1, Q9UJA2); CDP-diacylglycerol--glycerol-3-phosphate 3-phosphatidyltransferase, mitochondrial (PGS1, Q32NB8); Glycerol-3-phosphate acyltransferase 1, mitochondrial (GPAM, Q9HCL2); Glycerol-3-phosphate dehydrogenase [NAD(+)], cytoplasmic (GPD1, P21695); Phosphatidylglycerophosphatase and protein-tyrosine phosphatase 1 (PTPMT1, Q8WUK0); 1-acyl-sn-glycerol-3-phosphate acyltransferase epsilon (AGPAT5, Q9NUQ2)

Metabolites:
CDP-DG(i-13:0/a-15:0); CDP-DG(i-13:0/i-12:0); CL(i-13:0/i-12:0/i-13:0/a-15:0); Coenzyme A; Cytidine monophosphate; Cytidine triphosphate; Dihydroxyacetone phosphate; Glycerol 3-phosphate; Hydrogen Ion; Isododecanoyl-CoA; Isotridecanoyl-CoA; LPA(i-13:0/0:0); NAD; NADH; PA(i-13:0/i-12:0); PG(i-13:0/i-12:0); PGP(i-13:0/i-12:0); Phosphate; Pyrophosphate; Water

Summary:
Cardiolipin (CL) is an important component of the inner mitochondrial membrane where it constitutes about 20% of the total lipid composition. It is essential for the optimal function of numerous enzymes that are involved in mitochondrial energy metabolism. (Wikipedia) Cardiolipin biosynthesis occurs mainly in the mitochondria, but there also exists an alternative synthesis route for CDP-diacylglycerol that takes place in the endoplasmic reticulum. This second route may supplement this pathway. All membrane-localized enzymes are coloured dark green in the image. First, dihydroxyacetone phosphate (or glycerone phosphate) from glycolysis is used by the cytosolic enzyme glycerol-3-phosphate dehydrogenase [NAD(+)] to synthesize sn-glycerol 3-phosphate. Second, the mitochondrial outer membrane enzyme glycerol-3-phosphate acyltransferase esterifies an acyl-group to the sn-1 position of sn-glycerol 3-phosphate to form 1-acyl-sn-glycerol 3-phosphate (lysophosphatidic acid or LPA). Third, the enzyme 1-acyl-sn-glycerol-3-phosphate acyltransferase converts LPA into phosphatidic acid (PA or 1,2-diacyl-sn-glycerol 3-phosphate) by esterifying an acyl-group to the sn-2 position of the glycerol backbone. PA is then transferred to the inner mitochondrial membrane to continue cardiolipin synthesis. Fourth, magnesium-dependent phosphatidate cytidylyltransferase catalyzes the conversion of PA into CDP-diacylglycerol. Fifth, CDP-diacylglycerol--glycerol-3-phosphate 3-phosphatidyltransferase synthesizes phosphatidylglycerophosphate (PGP). Sixth, phosphatidylglycerophosphatase and protein-tyrosine phosphatase dephosphorylates PGP to form phosphatidylglycerol (PG). Last, cardiolipin synthase catalyzes the synthesis of cardiolipin by transferring a phosphatidyl group from a second CDP-diacylglycerol to PG. It requires a divalent metal cation cofactor. Newly synthesized cardiolipins undergo remodeling, a process carried out by the enzyme tafazzin. A mutated tafazzin gene disrupts this post-synthetic remodeling and causes Barth syndrome (BTHS), an X-linked human disease (PMID: 16973164). BTHS patients seem to lack acyl specificity and consequently, many potential cardiolipin species can exist (PMID: 16226238).

References:
PMID 16678169, PMID 21173190, PMID 22409430, PMID 18238778, PMID 16460752, PMID 24549054, PMID 7772607, PMID 14702039, PMID 17974005